One subsystem of Salmonella_consensus_build_1 - 99287 (wbryant/incognito), a genome-scale metabolic model of Salmonella enterica subsp. enterica serovar Typhimurium str. LT2: 183 reactions and 157 genes.

reaction | equation | compartment | EC | gene rule | PMID
4 amino 4 deoxychorismate synthase | L-Glutamine + chorismate → L-Glutamate + 4-amino-4-deoxychorismate | cytosol | 2.6.1.85 | pabA and pabB | -
4 aminobenzoate synthase | 4-amino-4-deoxychorismate → H + Pyruvate + 4-Aminobenzoate | cytosol | 4.1.3.38 | pabC | -
dihydropteroate synthase | 4-Aminobenzoate + 6-hydroxymethyl-dihydropterin-pyrophosphate → Diphosphate + Dihydropteroate | cytosol | 2.5.1.15 | folP | -
dihydrofolate synthase | ATP + L-Glutamate + Dihydropteroate → ADP + Phosphate + H + 7-8-Dihydrofolate | cytosol | 6.3.2.12, 6.3.2.17 | folC | -
dihydrofolate reductase | H + Nicotinamide-adenine-dinucleotide-phosphate--reduced + 7-8-Dihydrofolate ⇌ Nicotinamide-adenine-dinucleotide-phosphate + 5-6-7-8-Tetrahydrofolate | cytosol | 1.5.1.3 | folA | -
glutathione oxidoreductase | H + Nicotinamide-adenine-dinucleotide-phosphate--reduced + Oxidized-glutathione ⇌ Nicotinamide-adenine-dinucleotide-phosphate + 2 Reduced-glutathione | cytosol | 1.8.1.7 | gor | -
formaldehyde glutathione ligase spontaneous | Formaldehyde + Reduced-glutathione ⇌ hydroxymethylglutathione | cytosol | 4.4.1.22 | none (spontaneous) | -
formaldehyde dehydrogenase | Nicotinamide-adenine-dinucleotide + hydroxymethylglutathione ⇌ H + Nicotinamide-adenine-dinucleotide--reduced + S-Formylglutathione | cytosol | 1.1.1, 1.1.1.284 | STM1627 | -
S Formylglutathione hydralase | H2O + S-Formylglutathione → H + Formate + Reduced-glutathione | cytosol | 3.1.2.12 | yeiG | -
Biotin sulfoxide reductase | H + Nicotinamide-adenine-dinucleotide--reduced + d-biotin-d-sulfoxide → H2O + Nicotinamide-adenine-dinucleotide + Biotin | cytosol | - | bisC | -
4 amino 2 methyl 5 phosphomethylpyrimidine synthetase | H2O + Nicotinamide-adenine-dinucleotide + 5-amino-1-5-phospho-D-ribosyl-imidazole → Nicotinamide-adenine-dinucleotide--reduced + 4-Amino-2-methyl-5-phosphomethylpyrimidine + 2 Formate + 3 H | cytosol | - | thiC | -
phosphomethylpyrimidine kinase | ATP + 4-Amino-2-methyl-5-phosphomethylpyrimidine → ADP + 2-Methyl-4-amino-5-hydroxymethylpyrimidine-diphosphate | cytosol | 2.7.4.7 | thiD | -
2 Methyl 4 amino 5 hydroxymethylpyrimidine diphosphatase | H2O + 2-Methyl-4-amino-5-hydroxymethylpyrimidine-diphosphate → Phosphate + H + 4-Amino-2-methyl-5-phosphomethylpyrimidine | cytosol | - | cof or ymfB | -
thiamine phosphate diphosphorylase | H + 2-Methyl-4-amino-5-hydroxymethylpyrimidine-diphosphate + 4-Methyl-5-2-phosphoethyl-thiazole → Diphosphate + Thiamin-monophosphate | cytosol | 2.5.1.3 | thiE | -
thiamine phosphate kinase | ATP + Thiamin-monophosphate → ADP + Thiamine-diphosphate | cytosol | 2.7.4.16 | thiL | -
2 oxoglutarate decarboxylase | H + 2-Oxoglutarate + Thiamine-diphosphate → CO2 + Succinate-semialdehyde-thiamin-diphosphate-anion | cytosol | 4.1.1.71 | menD | -
2 succinyl 6 hydroxy 2 4 cyclohexadiene 1 carboxylate synthase | Isochorismate + Succinate-semialdehyde-thiamin-diphosphate-anion → Pyruvate + Thiamine-diphosphate + 2-Succinyl-6-hydroxy-2-4-cyclohexadiene-1-carboxylate | cytosol | - | menD | -
O succinylbenzoate CoA synthase | 2-Succinyl-6-hydroxy-2-4-cyclohexadiene-1-carboxylate → H2O + o-Succinylbenzoate | cytosol | 4.2.1.113 | menC | -
o succinylbenzoate CoA ligase | ATP + Coenzyme-A + o-Succinylbenzoate → Diphosphate + AMP + O-Succinylbenzoyl-CoA | cytosol | 6.2.1.26 | menE | -
naphthoate synthase | O-Succinylbenzoyl-CoA → Coenzyme-A + 1-4-Dihydroxy-2-naphthoate | cytosol | 4.1.3.36 | menB | -
acyl carrier protein synthase | Coenzyme-A + apoprotein-acyl-carrier-protein → H + apoprotein-acyl-carrier-protein + Adenosine-3-5-bisphosphate | cytosol | 2.7.8.7 | acpS or acpT | -
8 amino 7 oxononanoate synthase | H + L-Alanine + Pimeloyl-CoA ⇌ CO2 + Coenzyme-A + 8-Amino-7-oxononanoate | cytosol | 2.3.1.47 | bioF | -
adenosylmethionine 8 amino 7 oxononanoate transaminase | S-Adenosyl-L-methionine + 8-Amino-7-oxononanoate ⇌ 7-8-Diaminononanoate + S-Adenosyl-4-methylthio-2-oxobutanoate | cytosol | 2.6.1.62 | bioA | -
dethiobiotin synthase | ATP + CO2 + 7-8-Diaminononanoate → ADP + Phosphate + Dethiobiotin + 3 H | cytosol | 6.3.3.3 | bioD or ynfK | -
Biotin synthase | S-Adenosyl-L-methionine + Dethiobiotin + Sulfur → H + 5-Deoxyadenosine + Biotin + L-Methionine | cytosol | 2.8.1.6 | bioB | -
5 deoxyadenosine nuclosidase | H2O + 5-Deoxyadenosine → 5-deoxyribose + Adenine | cytosol | - | pfs | -
1 4 dihydroxy 2 naphthoate octaprenyltransferase | H + all-trans-Octaprenyl-diphosphate + 1-4-Dihydroxy-2-naphthoate → Diphosphate + CO2 + 2-Demethylmenaquinol-8 | cytosol | 2.5.1.74 | menA | -
S adenosylmethione2 demthylmenaquinole methyltransferase menaquinone 8 | S-Adenosyl-L-methionine + 2-Demethylmenaquinol-8 → H + S-Adenosyl-L-homocysteine + Menaquinol-8 | cytosol | 2.1.1.163 | ubiE | -
1 deoxy D xylulose 5 phosphate synthase | H + Pyruvate + Glyceraldehyde-3-phosphate → CO2 + 1-deoxy-D-xylulose-5-phosphate | cytosol | 2.2.1.7 | dxs | -
1 deoxy D xylulose reductoisomerase | H + Nicotinamide-adenine-dinucleotide-phosphate--reduced + 1-deoxy-D-xylulose-5-phosphate → Nicotinamide-adenine-dinucleotide-phosphate + 2-C-methyl-D-erythritol-4-phosphate | cytosol | 1.1.1.267 | dxr | -
2 C methyl D erythritol 4 phosphate cytidylyltransferase | H + CTP + 2-C-methyl-D-erythritol-4-phosphate → Diphosphate + 4-cytidine-5-diphospho-2-C-methyl-D-erythritol | cytosol | 2.7.7.60 | ispD | -
4 cytidine 5 diphospho 2 C methyl D erythritol kinase | ATP + 4-cytidine-5-diphospho-2-C-methyl-D-erythritol → ADP + H + 2-phospho-4-cytidine-5-diphospho-2-C-methyl-D-erythritol | cytosol | 2.7.1.148 | ipk | -
2 C methyl D erythritol 2 4 cyclodiphosphate synthase | 2-phospho-4-cytidine-5-diphospho-2-C-methyl-D-erythritol → CMP + 2-C-methyl-D-erythritol-2-4-cyclodiphosphate | cytosol | 4.6.1.12 | ispF | -
2C methyl D erythritol 2 4 cyclodiphosphate dehydratase | Nicotinamide-adenine-dinucleotide--reduced + 2-C-methyl-D-erythritol-2-4-cyclodiphosphate → H2O + Nicotinamide-adenine-dinucleotide + 1-hydroxy-2-methyl-2-E-butenyl-4-diphosphate | cytosol | - | gcpE | -
1 hydroxy 2 methyl 2 E butenyl 4 diphosphate reductase dmpp | H + Nicotinamide-adenine-dinucleotide--reduced + 1-hydroxy-2-methyl-2-E-butenyl-4-diphosphate → H2O + Nicotinamide-adenine-dinucleotide + Dimethylallyl-diphosphate | cytosol | 1.17.1.2 | lytB | -
dimethylallyltranstransferase | Isopentenyl-diphosphate + Dimethylallyl-diphosphate → Diphosphate + Geranyl-diphosphate | cytosol | 2.5.1.1 | ispA | -
geranyltranstransferase | Geranyl-diphosphate + Isopentenyl-diphosphate → Diphosphate + Farnesyl-diphosphate | cytosol | 2.5.1.10 | ispA | -
Heme O synthase | H2O + Protoheme + Farnesyl-diphosphate → Diphosphate + Heme-O | cytosol | 2.5.1.- | cyoE | -
Octaprenyl pyrophosphate synthase | 5 Isopentenyl-diphosphate + Farnesyl-diphosphate → all-trans-Octaprenyl-diphosphate + 5 Diphosphate | cytosol | 2.5.1.90 | ispB | -
Hydroxybenzoate octaprenyltransferase | 4-Hydroxybenzoate + all-trans-Octaprenyl-diphosphate → Diphosphate + 3-Octaprenyl-4-hydroxybenzoate | cytosol | 2.5.1.39 | ubiA | -
Octaprenyl hydroxybenzoate decarboxylase | H + 3-Octaprenyl-4-hydroxybenzoate → CO2 + 2-Octaprenylphenol | cytosol | 4.1.1.98 | yigC or ubiX | -
2 Octaprenylphenol hydroxylase | 2-Octaprenylphenol + 0.5 O2 → 2-Octaprenyl-6-hydroxyphenol | cytosol | - | aarF | -
2 octaprenyl 6 hydroxyphenol methylase | S-Adenosyl-L-methionine + 2-Octaprenyl-6-hydroxyphenol → H + S-Adenosyl-L-homocysteine + 2-Octaprenyl-6-methoxyphenol | cytosol | 2.1.1.222 | ubiG | -
2 octaprenyl 6 methoxyphenol hydroxylase | 2-Octaprenyl-6-methoxyphenol + 0.5 O2 → 2-Octaprenyl-6-methoxy-1-4-benzoquinol | cytosol | - | ubiH | -
2 Octaprenyl 6 methoxy benzoquinol methylase | S-Adenosyl-L-methionine + 2-Octaprenyl-6-methoxy-1-4-benzoquinol → H + S-Adenosyl-L-homocysteine + 2-Octaprenyl-3-methyl-6-methoxy-1-4-benzoquinol | cytosol | 2.1.1.201 | ubiE | -
2 Octaprenyl 3 methyl 6 methoxy 1 4 benzoquinol hydroxylase | 2-Octaprenyl-3-methyl-6-methoxy-1-4-benzoquinol + 0.5 O2 → 2-Octaprenyl-3-methyl-5-hydroxy-6-methoxy-1-4-benzoquinol | cytosol | - | ubiF | -
3 Dimethylubiquinonol 3 methyltransferase | S-Adenosyl-L-methionine + 2-Octaprenyl-3-methyl-5-hydroxy-6-methoxy-1-4-benzoquinol → H + S-Adenosyl-L-homocysteine + Ubiquinol-8 | cytosol | 2.1.1.64 | ubiG | -
2 Octaprenyl 3 methyl 6 methoxy 1 4 benzoquinol hydroxylase anaerobic | 3 H2O + 2 ATP + Nicotinamide-adenine-dinucleotide + 2-Octaprenyl-3-methyl-6-methoxy-1-4-benzoquinol → Nicotinamide-adenine-dinucleotide--reduced + 2-Octaprenyl-3-methyl-5-hydroxy-6-methoxy-1-4-benzoquinol + 2 ADP + 2 Phosphate + 3 H | cytosol | - | - | -
FAD reductase | H + Nicotinamide-adenine-dinucleotide--reduced + Flavin-adenine-dinucleotide-oxidized → Nicotinamide-adenine-dinucleotide + Flavin-adenine-dinucleotide-reduced | cytosol | 1.5.1.36, 1.5.1.37, 1.5.1.45 | ubiB | -
Fe III reduction | 2 Fe3 + Flavin-adenine-dinucleotide-reduced → Flavin-adenine-dinucleotide-oxidized + 2 H + 2 Fe2 | cytosol | - | ubiB | -
FAD reductase | H + Nicotinamide-adenine-dinucleotide-phosphate--reduced + Flavin-adenine-dinucleotide-oxidized → Nicotinamide-adenine-dinucleotide-phosphate + Flavin-adenine-dinucleotide-reduced | cytosol | 1.5.1.30, 1.5.1.45 | cysI and cysJ | -
NADP phosphatase | H2O + Nicotinamide-adenine-dinucleotide-phosphate → Phosphate + Nicotinamide-adenine-dinucleotide | cytosol | 3.1.3.-, 3.1.3.1, 3.1.3.2 | - | -
2 3 dihydro 2 3 dihydroxybenzoate dehydrogenase | Nicotinamide-adenine-dinucleotide + 2-3-Dihydro-2-3-dihydroxybenzoate → H + Nicotinamide-adenine-dinucleotide--reduced + 2-3-Dihydroxybenzoate | cytosol | 1.3.1.28 | entA | -
2 3 dihydroxybenzoate adenylate synthase | H + ATP + 2-3-Dihydroxybenzoate → Diphosphate + 2-3-Dihydroxybenzoyl-adenylate | cytosol | 2.7.7.58 | entE | -
enterochelin synthase | 3 2-3-Dihydroxybenzoyl-adenylate + 3 L-seryl-AMP → Enterochelin + 6 AMP + 9 H | cytosol | - | entD | -
flavin reductase NAD | H + Nicotinamide-adenine-dinucleotide--reduced + Riboflavin → Nicotinamide-adenine-dinucleotide + Reduced-riboflavin | cytosol | 1.5.1.36, 1.5.1.41 | ubiB | -
Erythrose 4 phosphate dehydrogenase | H2O + Nicotinamide-adenine-dinucleotide + D-Erythrose-4-phosphate → Nicotinamide-adenine-dinucleotide--reduced + 4-Phospho-D-erythronate + 2 H | cytosol | 1.2.1.72 | epd | -
Erythronate 4 phosphate 4per dehydrogenase | Nicotinamide-adenine-dinucleotide + 4-Phospho-D-erythronate ⇌ H + Nicotinamide-adenine-dinucleotide--reduced + 2-Oxo-3-hydroxy-4-phosphobutanoate | cytosol | 1.1.1.290 | pdxB | -
FMN reductase | H + Nicotinamide-adenine-dinucleotide--reduced + FMN → Nicotinamide-adenine-dinucleotide + Reduced-FMN | cytosol | 1.5.1.-, 1.5.1.36, 1.5.1.39 | ubiB | -
cob II yrinate a c diamide reductase | 2 Cob-II-yrinate-a-c-diamide + Reduced-FMN ⇌ FMN + 2 H + 2 Cob-I-yrinate-a-c-diamide | cytosol | - | none (spontaneous) | -
cob I yrinate a c diamide adenosyltransferase 1 | H + ATP + Cob-I-yrinate-a-c-diamide ⇌ Inorganic-triphosphate + Adenosyl-cobyrinate-a-c-diamide | cytosol | - | pduO or btuR | -
adenosylcobyric acid synthase | 4 H2O + 4 ATP + 4 L-Glutamine + Adenosyl-cobyrinate-a-c-diamide → Adenosylcobyric-acid + 4 ADP + 4 Phosphate + 4 H + 4 L-Glutamate | cytosol | - | cbiP | -
Adenosyl cobinamide phosphate synthase | ATP + Adenosylcobyric-acid + D-1-Aminopropan-2-ol-O-phosphate → ADP + Phosphate + H + Adenosyl-cobinamide-phosphate | cytosol | - | cibB | -
Adenosyl cobinamide phosphate guanyltransferase | H + Adenosyl-cobinamide-phosphate + GTP → Diphosphate + Adenosine-GDP-cobinamide | cytosol | 2.7.7.62 | cobU | -
Adenosylcobalamin phosphate synthase | Adenosine-GDP-cobinamide + N1-5-Phospho-alpha-D-ribosyl-5-6-dimethylbenzimidazole → H + GMP + Adenosylcobalamin-phosphate | cytosol | - | cobS | -
Adenosylcobalamin phosphate phosphatase | H2O [periplasm] + Adenosylcobalamin-phosphate [cytosol] → Phosphate [periplasm] + Adenosylcobalamin [cytosol] | several | - | cobC | -
cob I alamin adenosyltransferase | H + ATP + Cob-I-alamin ⇌ Adenosylcobalamin + Inorganic-triphosphate | cytosol | 2.5.1.17 | btuR or pduO or eutT | -
Cobinamide adenyltransferase | H + ATP + Cobinamide ⇌ Adenosyl-cobinamide + Inorganic-triphosphate | cytosol | 2.5.1.17 | btuR | -
Adenosyl cobinamide kinase | ATP + Adenosyl-cobinamide → ADP + H + Adenosyl-cobinamide-phosphate | cytosol | 2.7.1.156 | cobU or ycfN | -
gamma glutamylcysteine synthetase | ATP + L-Glutamate + L-Cysteine → ADP + Phosphate + H + gamma-L-Glutamyl-L-cysteine | cytosol | 6.3.2.2 | gshA | -
glutathione synthetase | ATP + Glycine + gamma-L-Glutamyl-L-cysteine → ADP + Phosphate + H + Reduced-glutathione | cytosol | 6.3.2.3 | gshB | -
Glutamyl tRNA synthetase | ATP + L-Glutamate + tRNA-Glu → Diphosphate + AMP + L-Glutamyl-tRNA-Glu | cytosol | 6.1.1, 6.1.1.17, 6.1.1.24 | gltX | -
glutamyl tRNA reductase | H + Nicotinamide-adenine-dinucleotide-phosphate--reduced + L-Glutamyl-tRNA-Glu → Nicotinamide-adenine-dinucleotide-phosphate + L-Glutamate-1-semialdehyde + tRNA-Glu | cytosol | 1.2.1.70 | hemA | -
glutamate 1 semialdehyde aminotransferase | L-Glutamate-1-semialdehyde ⇌ 5-Amino-4-oxopentanoate | cytosol | 5.4.3.8 | hemL | -
porphobilinogen synthase | 2 5-Amino-4-oxopentanoate → H + Porphobilinogen + 2 H2O | cytosol | 4.2.1.24 | hemB | -
hydroxymethylbilane synthase | 4 Porphobilinogen + H2O → Hydroxymethylbilane + 4 Ammonium | cytosol | 2.5.1.61, 4.3.1.8 | hemC | -
uroporphyrinogen III synthase | Hydroxymethylbilane → H2O + Uroporphyrinogen-III | cytosol | 4.2.1.75 | hemD | -
uroporphyrinogen methyltransferase | 2 S-Adenosyl-L-methionine + Uroporphyrinogen-III → H + dihydrosirohydrochlorin + 2 S-Adenosyl-L-homocysteine | cytosol | 2.1.1.107 | hemX or cysG | -
sirohydrochlorin dehydrogenase NAD | Nicotinamide-adenine-dinucleotide + dihydrosirohydrochlorin → H + Nicotinamide-adenine-dinucleotide--reduced + sirohydrochlorin | cytosol | 1.3.1.76 | cysG | -
1 hydroxy 2 methyl 2 E butenyl 4 diphosphate reductase ipdp | H + Nicotinamide-adenine-dinucleotide--reduced + 1-hydroxy-2-methyl-2-E-butenyl-4-diphosphate → H2O + Nicotinamide-adenine-dinucleotide + Isopentenyl-diphosphate | cytosol | 1.17.1.2 | lytB | -
isopentenyl diphosphate D isomerase | Isopentenyl-diphosphate ⇌ Dimethylallyl-diphosphate | cytosol | 5.3.3.2 | idi | -
Undecaprenyl diphosphate synthase | 8 Isopentenyl-diphosphate + Farnesyl-diphosphate → Undecaprenyl-diphosphate + 8 Diphosphate | cytosol | 2.5.1, 2.5.1.31, 2.5.1. | uppS | -
NAD diphosphatase | H2O + Nicotinamide-adenine-dinucleotide → AMP + NMN + 2 H | cytosol | 3.6.1.22, 3.6.1.9 | lig or yjaD | -
nicotinamide nucleotide adenylyltransferase | H + ATP + NMN → Diphosphate + Nicotinamide-adenine-dinucleotide | cytosol | 2.7.7.1, 2.7.7.18 | nadD or nadR | -
NAD kinase | ATP + Nicotinamide-adenine-dinucleotide → ADP + H + Nicotinamide-adenine-dinucleotide-phosphate | cytosol | 2.7.1.23 | yfjB | -
NAD nucleosidase | H2O + Nicotinamide-adenine-dinucleotide → H + ADPribose + Nicotinamide | cytosol | 3.2.2.5, 3.2.2.6, 3.5.1.- | - | -
nicotinamidase | H2O + Nicotinamide → Ammonium + Nicotinate | cytosol | 3.5.1.19 | pncA | -
nicotinic acid mononucleotide pyrophosphorylase | H2O + ATP + 5-Phospho-alpha-D-ribose-1-diphosphate + Nicotinate → ADP + Phosphate + Diphosphate + Nicotinate-D-ribonucleotide | cytosol | 6.3.4.21 | pncB | -
Nicotinate-nucleotide-dimethylbenzimidazole phosphoribosyltransferase | Nicotinate-D-ribonucleotide + 5-6-Dimethylbenzimidazole → H + Nicotinate + N1-5-Phospho-alpha-D-ribosyl-5-6-dimethylbenzimidazole | cytosol | 2.4.2.21 | cobT or cobB | -
2 octaprenyl 6 methoxyphenol hydroxylase anaerobic | 3 H2O + 2 ATP + Nicotinamide-adenine-dinucleotide + 2-Octaprenyl-6-methoxyphenol → Nicotinamide-adenine-dinucleotide--reduced + 2-Octaprenyl-6-methoxy-1-4-benzoquinol + 2 ADP + 2 Phosphate + 3 H | cytosol | - | - | -
2 Octaprenylphenol hydroxylase anaerobic | 3 H2O + 2 ATP + Nicotinamide-adenine-dinucleotide + 2-Octaprenylphenol → Nicotinamide-adenine-dinucleotide--reduced + 2-Octaprenyl-6-hydroxyphenol + 2 ADP + 2 Phosphate + 3 H | cytosol | - | - | -
pyridoxine 5 phosphate oxidase anaerboic | Nicotinamide-adenine-dinucleotide + Pyridoxine-5-phosphate → H + Nicotinamide-adenine-dinucleotide--reduced + Pyridoxal-5-phosphate | cytosol | - | - | -
D alanine transaminase | D-Alanine + Pyridoxal-5-phosphate → Pyruvate + Pyridoxamine-5-phosphate | cytosol | - | glyA or ltaA | -
hypothetical enyme | H2O + Pyridoxamine-5-phosphate → Phosphate + Pyridoxamine | cytosol | 3.1.3.74 | - | -
pyridoxamine kinase | ATP + Pyridoxamine → ADP + H + Pyridoxamine-5-phosphate | cytosol | 2.7.1.35 | pdxK | -
pyridoxamine 5 phosphate oxidase | H2O + O2 + Pyridoxamine-5-phosphate → Ammonium + Hydrogen-peroxide + Pyridoxal-5-phosphate | cytosol | 1.4.3.5 | pdxH | -
alanine transaminase | L-Alanine + Pyridoxal-5-phosphate → Pyruvate + Pyridoxamine-5-phosphate | cytosol | - | ltaA or glyA | -
Pyridoxal 5 phosphate phosphatase | H2O + Pyridoxal-5-phosphate → Phosphate + Pyridoxal | cytosol | 3.1.3.74 | - | -
pyridoxal kinase | ATP + Pyridoxal → ADP + H + Pyridoxal-5-phosphate | cytosol | 2.7.1.35 | pdxK or pdxY | -
Pyridoxine 5 phosphate synthase | Nicotinamide-adenine-dinucleotide + O-Phospho-4-hydroxy-L-threonine + 1-deoxy-D-xylulose-5-phosphate → Phosphate + H + Nicotinamide-adenine-dinucleotide--reduced + CO2 + Pyridoxine-5-phosphate + 2 H2O | cytosol | - | (pdxA or STM0163) and pdxJ | -
pyridoxine 5 phosphate oxidase | O2 + Pyridoxine-5-phosphate → Hydrogen-peroxide + Pyridoxal-5-phosphate | cytosol | 1.4.3.5 | pdxH | -
Pyridoxine 5 phosphate phosphatase | H2O + Pyridoxine-5-phosphate → Phosphate + Pyridoxine | cytosol | 3.1.3.74 | - | -
pyridoxine kinase | ATP + Pyridoxine → ADP + H + Pyridoxine-5-phosphate | cytosol | 2.7.1.35 | pdxK | -
nicotinamide nucleotide amidase | H2O + NMN → Ammonium + Nicotinate-D-ribonucleotide | cytosol | 3.5.1.42 | - | -
NMN nucleosidase | H2O + NMN → H + alpha-D-Ribose-5-phosphate + Nicotinamide | cytosol | 3.2.2.14 | - | -
sirohydrochlorin ferrochetalase | Fe2 + sirohydrochlorin → Siroheme + 3 H | cytosol | 4.99.1.4 | cysG | -
Sirohydrochlorin cobaltochelatase | Co2 + dihydrosirohydrochlorin → Cobalt-precorrin-2 + 2 H | cytosol | 4.99.1.3 | cbiK or cysG | -
Cobalt precorrin 2 methyltransferase | S-Adenosyl-L-methionine + Cobalt-precorrin-2 → H + S-Adenosyl-L-homocysteine + Cobalt-precorrin-3 | cytosol | - | cbiL | -
Cobalt precorrin 3 C17 methyltransferase | S-Adenosyl-L-methionine + Cobalt-precorrin-3 → S-Adenosyl-L-homocysteine + Cobalt-precorrin-4 | cytosol | - | cbiH | -
Cobalt precorrin 4 methyltransferase | S-Adenosyl-L-methionine + Cobalt-precorrin-4 → H + S-Adenosyl-L-homocysteine + Cobalt-precorrin-5a | cytosol | 2.1.1.271 | cbiF | -
Cobalt precorrin 5a deacetylation | H2O + Cobalt-precorrin-5a → H + Acetaldehyde + Cobalt-precorrin-5b | cytosol | 3.7.1.12 | cbiG | -
Cobalt precorrin 5b methyltransferase | S-Adenosyl-L-methionine + Cobalt-precorrin-5b → H + S-Adenosyl-L-homocysteine + Cobalt-precorrin-6a | cytosol | 2.1.1.195 | cbiD | -
Cobalt precorrin 6a reductase | H + Nicotinamide-adenine-dinucleotide-phosphate--reduced + Cobalt-precorrin-6a → Nicotinamide-adenine-dinucleotide-phosphate + Cobalt-precorrin-6b | cytosol | - | cbiJ | -
Cobalt precorrin 6b methyltransferase | S-Adenosyl-L-methionine + Cobalt-precorrin-6b → H + S-Adenosyl-L-homocysteine + Cobalt-precorrin-7 | cytosol | - | cbiE | -
Cobalt precorrin 7 methyltransferase decarboxylase | S-Adenosyl-L-methionine + Cobalt-precorrin-7 → CO2 + S-Adenosyl-L-homocysteine + Cobalt-precorrin-8x | cytosol | - | cbiT | -
Cobalt precorrin 8x isomerase | Cobalt-precorrin-8x ⇌ Cobyrinate | cytosol | 5.4.99.60 | cbiC | -
Cobyrinate amidation | 2 H2O + 2 ATP + 2 L-Glutamine + Cobyrinate → Cob-II-yrinate-a-c-diamide + 2 ADP + 2 Phosphate + 2 H + 2 L-Glutamate | cytosol | - | cbiA | -
O Phospho 4 hydroxy L threonine2 oxoglutarate aminotransferase | L-Glutamate + 2-Oxo-3-hydroxy-4-phosphobutanoate ⇌ O-Phospho-4-hydroxy-L-threonine + 2-Oxoglutarate | cytosol | 2.6.1.52 | serC | -
uroporphyrinogen decarboxylase uroporphyrinogen III | 4 H + Uroporphyrinogen-III → Coproporphyrinogen-III + 4 CO2 | cytosol | 4.1.1.37 | hemE | -
coproporphyrinogen oxidase O2 required | 2 H + O2 + Coproporphyrinogen-III → Protoporphyrinogen-IX + 2 H2O + 2 CO2 | cytosol | 1.3.3.3 | hemF | -
protoporphyrinogen oxidase aerobic | 1.5 O2 + Protoporphyrinogen-IX → Protoporphyrin + 3 H2O | cytosol | 1.3.3.4 | hemG | -
Ferrochelatase | Fe2 + Protoporphyrin → Protoheme + 2 H | cytosol | 4.99.1.1 | hemH | -
protoporphyrinogen oxidase anaerobic | 3 Fumarate + Protoporphyrinogen-IX → Protoporphyrin + 3 Succinate | cytosol | 1.3.3.4 | hemG | -
Oxygen Independent coproporphyrinogen III oxidase | 2 S-Adenosyl-L-methionine + Coproporphyrinogen-III → Protoporphyrinogen-IX + 2 CO2 + 2 5-Deoxyadenosine + 2 L-Methionine | cytosol | 1.3.98.3, 1.3.99.22 | hemN | -
cob I yrinate a c diamide adenosyltransferase 2 | H2O + ATP + Cob-I-yrinate-a-c-diamide → Phosphate + Diphosphate + Adenosyl-cobyrinate-a-c-diamide | cytosol | - | eutT | -
FMN adenylyltransferase | H + ATP + FMN → Diphosphate + Flavin-adenine-dinucleotide-oxidized | cytosol | 2.7.7.2 | ribF | -
FMN reductase | H + Nicotinamide-adenine-dinucleotide-phosphate--reduced + FMN → Nicotinamide-adenine-dinucleotide-phosphate + Reduced-FMN | cytosol | 1.5.1.-, 1.5.1.38, 1.5.1.39 | (cysI and cysJ) or ubiB | -
thiazole phosphate synthesis | ATP + L-Cysteine + 1-deoxy-D-xylulose-5-phosphate + L-Tyrosine → H2O + H + Diphosphate + AMP + CO2 + L-Alanine + 4-Hydroxy-benzyl-alcohol + 4-Methyl-5-2-phosphoethyl-thiazole | cytosol | - | nifS and thiF and (thiH and thiG) and thiI and STM4161 | -
thiamin pyrophosphatase | H2O + Thiamine-diphosphate → Phosphate + H + Thiamin-monophosphate | cytosol | 3.6.1, 3.6.1.-, 3.6.1.15 | ymfB | -
aspartate 1 decarboxylase | H + L-Aspartate → CO2 + beta-Alanine | cytosol | 4.1.1.11, 4.1.1.15 | panD | -
pantothenate synthase | ATP + beta-Alanine + R-Pantoate → H + Diphosphate + AMP + R-Pantothenate | cytosol | 6.3.2.1 | panC | -
pantothenate kinase | ATP + R-Pantothenate → ADP + H + D-4-Phosphopantothenate | cytosol | 2.7.1.33 | coaA | -
phosphopantothenate cysteine ligase | L-Cysteine + CTP + D-4-Phosphopantothenate → H + Diphosphate + CMP + N--R-4-Phosphopantothenoyl-L-cysteine | cytosol | 6.3.2.5 | dfp | -
phosphopantothenoylcysteine decarboxylase | H + N--R-4-Phosphopantothenoyl-L-cysteine → CO2 + Pantetheine-4-phosphate | cytosol | 4.1.1.36 | dfp | -
pantetheine phosphate adenylyltransferase | H + ATP + Pantetheine-4-phosphate → Diphosphate + Dephospho-CoA | cytosol | 2.7.7.3 | kdtB | -
dephospho CoA kinase | ATP + Dephospho-CoA → ADP + H + Coenzyme-A | cytosol | 2.7.1.24 | yacE | -
triphosphoribosyl dephospho CoA synthase | ATP + Dephospho-CoA → Adenine + 2--5--triphosphoribosyl-3-dephospho-CoA | cytosol | 2.4.2.52 | citG | -
L aspartate oxidase | L-Aspartate + Ubiquinone-8 → H + Iminoaspartate + Ubiquinol-8 | cytosol | - | nadB | -
quinolinate synthase | Iminoaspartate + Dihydroxyacetone-phosphate → Phosphate + Quinolinate + 2 H2O | cytosol | 2.5.1.72 | nadA | -
nicotinate nucleotide diphosphorylase carboxylating | 2 H + 5-Phospho-alpha-D-ribose-1-diphosphate + Quinolinate → Diphosphate + CO2 + Nicotinate-D-ribonucleotide | cytosol | 2.4.2.19 | nadC | -
L aspartate oxidase | L-Aspartate + Menaquinone-8 → H + Menaquinol-8 + Iminoaspartate | cytosol | - | nadB | -
L aspartate oxidase | Fumarate + L-Aspartate → H + Iminoaspartate + Succinate | cytosol | 1.5.99 | nadB | -
L aspartate oxidase | O2 + L-Aspartate → H + Hydrogen-peroxide + Iminoaspartate | cytosol | 1.4.3.16 | nadB | -
Biotin sulfoxide reductase | H + Nicotinamide-adenine-dinucleotide-phosphate--reduced + d-biotin-d-sulfoxide → H2O + Nicotinamide-adenine-dinucleotide-phosphate + Biotin | cytosol | 1.-.-.- | bisC | -
Chorismate pyruvate lyase | chorismate → Pyruvate + 4-Hydroxybenzoate | cytosol | 4.1.3.40 | ubiC | -
3 4 Dihydroxy 2 butanone 4 phosphate synthase | D-Ribulose-5-phosphate → H + Formate + 3-4-dihydroxy-2-butanone-4-phosphate | cytosol | 4.1.99.12 | ribB | -
riboflavin synthase | 3-4-dihydroxy-2-butanone-4-phosphate + 4-1-D-Ribitylamino-5-aminouracil → Phosphate + 6-7-Dimethyl-8-1-D-ribityl-lumazine + 2 H2O | cytosol | 2.5.1.78, 2.5.1.9 | ribE | -
riboflavin synthase | 2 6-7-Dimethyl-8-1-D-ribityl-lumazine → Riboflavin + 4-1-D-Ribitylamino-5-aminouracil | cytosol | 2.5.1.9 | ribH | -
flavin reductase | H + Nicotinamide-adenine-dinucleotide-phosphate--reduced + Riboflavin → Nicotinamide-adenine-dinucleotide-phosphate + Reduced-riboflavin | cytosol | 1.5.1.30, 1.5.1.41 | (cysI and cysJ) or ubiB | -
riboflavin kinase | ATP + Riboflavin → ADP + H + FMN | cytosol | 2.7.1.26 | ribF | -
DMB synthase | Riboflavin → 5-6-Dimethylbenzimidazole | cytosol | - | cobT | -
1 Deoxy D xylulose kinase | ATP + 1-deoxy-D-xylulose → ADP + H + 1-deoxy-D-xylulose-5-phosphate | cytosol | 2.7.1 | xylB | -
GDP diphosphokinase | ATP + GDP → H + AMP + Guanosine-3-5-bis-diphosphate | cytosol | 2.7.6.5 | relA or spoT | -
guanosine 3 5 bis diphosphate 3 diphosphatase | H2O + Guanosine-3-5-bis-diphosphate → Diphosphate + GDP | cytosol | 3.1.7.2 | spoT | -
glutathione hydralase periplasmic | H2O + Reduced-glutathione → Cys-Gly + L-Glutamate | periplasm | 3.4.19, 3.4.19.13 | ggt | -
GTP cyclohydrolase I | H2O + GTP → H + Formate + 2-Amino-4-hydroxy-6-erythro-1-2-3-trihydroxypropyl-dihydropteridine-triphosphate | cytosol | 3.5.4.16 | folE | -
Dihydroneopterin triphosphate pyrophosphatase | H2O + 2-Amino-4-hydroxy-6-erythro-1-2-3-trihydroxypropyl-dihydropteridine-triphosphate → H + Diphosphate + Dihydroneopterin-monophosphate | cytosol | 3.6.1.67 | ntpA or mutT | -
Dihydroneopterin monophosphate dephosphorylase | H2O + Dihydroneopterin-monophosphate → Phosphate + Dihydroneopterin | cytosol | 3.6.1, 3.6.1.- | - | -
dihydroneopterin aldolase | Dihydroneopterin → Glycolaldehyde + 6-hydroxymethyl-dihydropterin | cytosol | - | folB | -
6 hydroxymethyl dihydropterin pyrophosphokinase | ATP + 6-hydroxymethyl-dihydropterin → H + AMP + 6-hydroxymethyl-dihydropterin-pyrophosphate | cytosol | 2.7.6.3 | folK | -
GTP cyclohydrolase II 25drapp | 3 H2O + GTP → Diphosphate + Formate + 2-5-Diamino-6-ribosylamino-4-3H-pyrimidinone-5-phosphate + 2 H | cytosol | 3.5.4.25 | ribA | -
diaminohydroxyphosphoribosylaminopryrimidine deaminase 25drapp | H2O + H + 2-5-Diamino-6-ribosylamino-4-3H-pyrimidinone-5-phosphate → Ammonium + 5-Amino-6-5-phosphoribosylamino-uracil | cytosol | 3.5.4.26 | ribD | -
5 amino 6 5 phosphoribosylamino uracil reductase | H + Nicotinamide-adenine-dinucleotide-phosphate--reduced + 5-Amino-6-5-phosphoribosylamino-uracil → Nicotinamide-adenine-dinucleotide-phosphate + 5-Amino-6-5-phosphoribitylamino-uracil | cytosol | 1.1.1.193 | ribD | -
pyrimidine phosphatase | H2O + 5-Amino-6-5-phosphoribitylamino-uracil → Phosphate + 4-1-D-Ribitylamino-5-aminouracil | cytosol | 3.1.3.-, 3.1.3.104 | - | -
GTP diphosphokinase | ATP + GTP → H + AMP + Guanosine-3-diphosphate-5-triphosphate | cytosol | 2.7.6.5 | relA | -
guanosine 5 triphosphate 3 diphosphate diphosphatase | H2O + Guanosine-3-diphosphate-5-triphosphate → Phosphate + H + Guanosine-3-5-bis-diphosphate | cytosol | 3.6.1.11, 3.6.1.40 | gppA | -
hydroxyethylthiazole kinase | ATP + 4-Methyl-5-2-hydroxyethyl-thiazole → ADP + H + 4-Methyl-5-2-phosphoethyl-thiazole | cytosol | 2.7.1.50 | thiM | -
hydroxymethylpyrimidine kinase ATP | ATP + 4-Amino-5-hydroxymethyl-2-methylpyrimidine → ADP + H + 4-Amino-2-methyl-5-phosphomethylpyrimidine | cytosol | 2.7.1.49 | thiD or pdxK | -
isochorismate synthase | chorismate ⇌ Isochorismate | cytosol | 5.4.4.2 | menF | -
isochorismatase | H2O + Isochorismate → Pyruvate + 2-3-Dihydro-2-3-dihydroxybenzoate | cytosol | 3.3.2.1 | entB | -
Isochorismate Synthase | chorismate → Isochorismate | cytosol | - | entC or menF | -
3 methyl 2 oxobutanoate hydroxymethyltransferase | H2O + 3-Methyl-2-oxobutanoate + 5-10-Methylenetetrahydrofolate → 5-6-7-8-Tetrahydrofolate + 2-Dehydropantoate | cytosol | 2.1.2.11 | panB | -
2 dehydropantoate 2 reductase | H + Nicotinamide-adenine-dinucleotide-phosphate--reduced + 2-Dehydropantoate → Nicotinamide-adenine-dinucleotide-phosphate + R-Pantoate | cytosol | 1.1.1.169 | ilvC or apbA or STM2573 | -
NAD synthase nh3 | ATP + Ammonium + Deamino-NAD → H + Diphosphate + AMP + Nicotinamide-adenine-dinucleotide | cytosol | 6.3.1.5, 6.3.5.1 | nadE | -
thiamine kinase | ATP + Thiamin → ADP + H + Thiamin-monophosphate | cytosol | 2.7.1.89 | ycfN | -
L threonine kinase | ATP + L-Threonine → ADP + H + L-Threonine-O-3-phosphate | cytosol | 2.7.1.177 | pduX | -
L threonine phosphate decarboxylase | H + L-Threonine-O-3-phosphate → CO2 + D-1-Aminopropan-2-ol-O-phosphate | cytosol | 4.1.1.81 | cobD | -
1 amino 2 propanol kinase | ATP + R-1-Amino-2-propanol → ADP + D-1-Aminopropan-2-ol-O-phosphate | cytosol | - | - | -
nmn hydrolysis | H2O + NMN → Phosphate + N-Ribosylnicotinamide | extracellular | 3.1.3.-, 3.1.3.5 | ptpS | -
ribosylnicotinamide kinase | ATP + N-Ribosylnicotinamide → ADP + H + NMN | cytosol | 2.7.1.22 | nadR | -
4-Hydroxy-L-threonine kinase | ATP + 4-Hydroxy-L-threonine → ADP + H + O-Phospho-4-hydroxy-L-threonine | cytosol | 2.7.1 | thrB | -
2 3 dihydroxybenzoylserine hydrolase | H2O + 2-3-dihydroxybenzoylserine → H + 2-3-Dihydroxybenzoate + L-Serine | cytosol | - | - | -
L seryl adenylate synthase | H + ATP + L-Serine ⇌ Diphosphate + L-seryl-AMP | cytosol | - | entF | -

Subsystem: Cofactor and Prosthetic Group Biosynthesis